Pathway: Valine, leucine and isoleucine biosynthesis - Bifidobacterium animalis RH
KEGG pathway banm00290
Organism: Bifidobacterium animalis RH (Prokaryotes > Bacteria > Actinomycetota > Bifidobacterium)
Derived from the reference map by orthology, which does not show that the pathway is active here.
Class: Metabolism > Amino acid metabolism

[Valine/isoleucine biosynthesis, pyruvate => valine / 2-oxobutanoate => isoleucine (module M00019, complete in this genome)]
Step 1: Pyruvate => (S)-2-Acetolactate. (S)-2-Acetolactate + CO2 <=> 2 Pyruvate (R00226, EC 2.2.1.6). Catalysed by acetolactate synthase I/II/III large subunit: EN10_01405; acetolactate synthase I/III small subunit: EN10_01400.
Step 2: (S)-2-Acetolactate <=> 3-Hydroxy-3-methyl-2-oxobutanoic acid (R05071, EC 1.1.1.86). Catalysed by ketol-acid reductoisomerase: EN10_00760.
Step 3: 3-Hydroxy-3-methyl-2-oxobutanoic acid <=> (R)-2,3-Dihydroxy-3-methylbutanoate. (R)-2,3-Dihydroxy-3-methylbutanoate + NADP+ <=> 3-Hydroxy-3-methyl-2-oxobutanoic acid + NADPH + H+ (R04440, EC 1.1.1.86). Catalysed by ketol-acid reductoisomerase: EN10_00760.
  Alternative to steps 2-3: (S)-2-Acetolactate => (R)-2,3-Dihydroxy-3-methylbutanoate. (R)-2,3-Dihydroxy-3-methylbutanoate + NADP+ <=> (S)-2-Acetolactate + NADPH + H+ (R04439, EC 1.1.1.86). Catalysed by ketol-acid reductoisomerase: EN10_00760.
Step 4: (R)-2,3-Dihydroxy-3-methylbutanoate => 3-Methyl-2-oxobutanoic acid. (R)-2,3-Dihydroxy-3-methylbutanoate <=> 3-Methyl-2-oxobutanoic acid + H2O (R04441, EC 4.2.1.9). Catalysed by dihydroxy-acid dehydratase: EN10_03205.
Step 5: 3-Methyl-2-oxobutanoic acid => L-Valine. L-Valine + 2-Oxoglutarate <=> 3-Methyl-2-oxobutanoic acid + L-Glutamate (R01214, EC 2.6.1.42). Catalysed by branched-chain amino acid aminotransferase: EN10_04550.
Step 6: New starting compound: 2-Oxobutanoate => (S)-2-Aceto-2-hydroxybutanoate. Pyruvate + 2-Oxobutanoate <=> (S)-2-Aceto-2-hydroxybutanoate + CO2 (R08648, EC 2.2.1.6). Catalysed by acetolactate synthase I/II/III large subunit: EN10_01405; acetolactate synthase I/III small subunit: EN10_01400.
Step 7: (S)-2-Aceto-2-hydroxybutanoate <=> (R)-3-Hydroxy-3-methyl-2-oxopentanoate (R05069, EC 1.1.1.86). Catalysed by ketol-acid reductoisomerase: EN10_00760.
Step 8: (R)-3-Hydroxy-3-methyl-2-oxopentanoate <=> (R)-2,3-Dihydroxy-3-methylpentanoate. (R)-2,3-Dihydroxy-3-methylpentanoate + NADP+ <=> (R)-3-Hydroxy-3-methyl-2-oxopentanoate + NADPH + H+ (R05068, EC 1.1.1.86). Catalysed by ketol-acid reductoisomerase: EN10_00760.
Step 9: (R)-2,3-Dihydroxy-3-methylpentanoate => (S)-3-Methyl-2-oxopentanoic acid. (R)-2,3-Dihydroxy-3-methylpentanoate <=> (S)-3-Methyl-2-oxopentanoic acid + H2O (R05070, EC 4.2.1.9). Catalysed by dihydroxy-acid dehydratase: EN10_03205.
Step 10: (S)-3-Methyl-2-oxopentanoic acid => L-Isoleucine. L-Isoleucine + 2-Oxoglutarate <=> (S)-3-Methyl-2-oxopentanoic acid + L-Glutamate (R02199, EC 2.6.1.42). Catalysed by branched-chain amino acid aminotransferase: EN10_04550.

[Leucine biosynthesis, 2-oxoisovalerate => 2-oxoisocaproate (module M00432, complete in this genome)]
Step 1: 3-Methyl-2-oxobutanoic acid + Acetyl-CoA => alpha-Isopropylmalate. alpha-Isopropylmalate + CoA <=> Acetyl-CoA + 3-Methyl-2-oxobutanoic acid + H2O (R01213, EC 2.3.3.13). Catalysed by 2-isopropylmalate synthase: EN10_01110.
Step 2: alpha-Isopropylmalate <=> (2R,3S)-3-Isopropylmalate. alpha-Isopropylmalate <=> 2-Isopropylmaleate + H2O (R03968, EC 4.2.1.33). Catalysed by 3-isopropylmalate/(R)-2-methylmalate dehydratase large subunit: EN10_01230; 3-isopropylmalate/(R)-2-methylmalate dehydratase small subunit: EN10_01235. Then: (2R,3S)-3-Isopropylmalate <=> 2-Isopropylmaleate + H2O (R04001, EC 4.2.1.33). Catalysed by 3-isopropylmalate/(R)-2-methylmalate dehydratase large subunit: EN10_01230; 3-isopropylmalate/(R)-2-methylmalate dehydratase small subunit: EN10_01235.
Step 3: (2R,3S)-3-Isopropylmalate => 4-Methyl-2-oxopentanoate. (2R,3S)-3-Isopropylmalate + NAD+ <=> (2S)-2-Isopropyl-3-oxosuccinate + NADH + H+ (R04426, EC 1.1.1.85). Catalysed by 3-isopropylmalate dehydrogenase: EN10_06895. Then: 4-Methyl-2-oxopentanoate + CO2 <=> (2S)-2-Isopropyl-3-oxosuccinate (R01652). Non-enzymatic.

[Isoleucine biosynthesis, pyruvate => 2-oxobutanoate (module M00535, partly present)]
Step 1: Pyruvate => (R)-2-Methylmalate. Reaction R07399. No gene is listed for this step.
Step 2: (R)-2-Methylmalate => 2-Methylmaleate. (R)-2-Methylmalate <=> 2-Methylmaleate + H2O (R03896, EC 4.2.1.35). Catalysed by 3-isopropylmalate/(R)-2-methylmalate dehydratase large subunit: EN10_01230; 3-isopropylmalate/(R)-2-methylmalate dehydratase small subunit: EN10_01235.
Step 3: 2-Methylmaleate => D-erythro-3-Methylmalate. 2-Methylmaleate + H2O <=> D-erythro-3-Methylmalate (R03898, EC 4.2.1.35). Catalysed by 3-isopropylmalate/(R)-2-methylmalate dehydratase large subunit: EN10_01230; 3-isopropylmalate/(R)-2-methylmalate dehydratase small subunit: EN10_01235.
Step 4: D-erythro-3-Methylmalate => 2-Oxobutanoate. 2-Oxobutanoate + CO2 + NADH + H+ <=> D-erythro-3-Methylmalate + NAD+ (R00994, EC 1.1.1.85). Catalysed by 3-isopropylmalate dehydrogenase: EN10_06895.

[Further reactions]
  L-Threonine => 2-Oxobutanoate. L-Threonine <=> 2-Oxobutanoate + Ammonia (R00996, EC 4.3.1.19). Catalysed by threonine dehydratase: EN10_08040.
  3-Methyl-2-oxobutanoic acid <=> L-Valine. L-Valine + Pyruvate <=> 3-Methyl-2-oxobutanoic acid + L-Alanine (R01215, EC 2.6.1.66). Catalysed by alanine-synthesizing transaminase: EN10_04295.
  L-Leucine <=> 4-Methyl-2-oxopentanoate. L-Leucine + 2-Oxoglutarate <=> 4-Methyl-2-oxopentanoate + L-Glutamate (R01090, EC 2.6.1.42). Catalysed by branched-chain amino acid aminotransferase: EN10_04550.

[Modules complete in this genome]
  Valine/isoleucine biosynthesis, pyruvate => valine / 2-oxobutanoate => isoleucine (M00019)
  Isoleucine biosynthesis, threonine => 2-oxobutanoate => isoleucine (M00570)
  Leucine biosynthesis, 2-oxoisovalerate => 2-oxoisocaproate (M00432)
